One subsystem of Mus musculus (BaloniLab/iMiceBrain), a genome-scale metabolic model of Mus musculus: 1676 reactions and 267 genes (part 7 of 10).

971. Glucose transport via sodium symport
   Sodium [extracellular] + D-Glucose [extracellular] <-> Sodium [cytoplasm] + D-Glucose [cytoplasm]
   Genes: Slc5a11 or Slc5a3 or Slc5a2 or Slc5a10 or Slc5a12 or Slc5a9

972. L-glycerate export
   (S)-Glycerate [cytoplasm] -> (S)-Glycerate [extracellular]

973. Gp1calpha hs transport
   Gp1C Alpha [cytoplasm] <-> Gp1C Alpha [extracellular]

974. Gp1c hs transport
   Gp1C [cytoplasm] <-> Gp1C [extracellular]

975. Gq1balpha hs transport
   Gq1Balpha [cytoplasm] <-> Gq1Balpha [extracellular]

976. Gq1b hs transport
   Gq1B [cytoplasm] <-> Gq1B [extracellular]

977. Guanosine facilated transport in cytosol
   Guanosine [extracellular] <-> Guanosine [cytoplasm]
   Genes: Slc29a2 or Slc29a1

978. Gt1a hs transport
   Gt1A [cytoplasm] <-> Gt1A [extracellular]

979. Hydrogen peroxide transport via diffusion
   Hydrogen Peroxide [extracellular] <-> Hydrogen Peroxide [cytoplasm]

980. Hydroxylated estrogen derivative transport
   4-Hydroxyestradiol [cytoplasm] <-> 4-Hydroxyestradiol [extracellular]

981. Hydroxyphenylacetate transport via diffusion
   4-Hydroxyphenylacetate [cytoplasm] <-> 4-Hydroxyphenylacetate [extracellular]

982. Heparan sulfate transport, golgi to extracellular
   Heparan Sulfate Proteoglycan [Golgi] -> Heparan Sulfate Proteoglycan [extracellular]

983. Inosine transport (diffusion)
   Inosine [extracellular] <-> Inosine [cytoplasm]
   Genes: Slc29a2 or Slc29a1

984. Inositol transport in via proton symport
   H+ [extracellular] + Myo-Inositol [extracellular] <-> H+ [cytoplasm] + Myo-Inositol [cytoplasm]
   Genes: Slc2a13

985. Inositol transport via sodium symport
   Sodium [extracellular] + Myo-Inositol [extracellular] <-> Sodium [cytoplasm] + Myo-Inositol [cytoplasm]
   Genes: Slc5a3

986. Keratan sulfate II (core2) transport, golgi to extracellular
   Keratan Sulfate Ii (Core 2-Linked) [Golgi] -> Keratan Sulfate Ii (Core 2-Linked) [extracellular]

987. Keratan sulfate II (core4) transport, golgi to extracellular
   Keratan Sulfate Ii (Core 4-Linked) [Golgi] -> Keratan Sulfate Ii (Core 4-Linked) [extracellular]

988. Lactose transport from Golgi to extracellular (via vesicle)
   Lactose [Golgi] -> Lactose [extracellular]

989. Transport of Lipoate  via Sodium Symport
   H2O [cytoplasm] + ATP [cytoplasm] + Sodium [extracellular] + Lipoate [extracellular] -> ADP [cytoplasm] + H+ [cytoplasm] + Orthophosphate [cytoplasm] + Sodium [cytoplasm] + Lipoate [cytoplasm]
   Genes: Slc5a6

990. Lysophosphatidylcholine Transport
   1-Acyl-Sn-Glycero-3-Phosphocholine [extracellular] <-> 1-Acyl-Sn-Glycero-3-Phosphocholine [cytoplasm]

991. Monoacylglycerol 2 Transport
   Monoacylglycerol 2 [extracellular] <-> Monoacylglycerol 2 [cytoplasm]

992. Maltose transport (uniport)
   Maltose [extracellular] <-> Maltose [cytoplasm]
   Genes: Slc2a3

993. Mannose transport (uniport)
   D-Mannose [extracellular] <-> D-Mannose [cytoplasm]
   Genes: Slc2a1 or Slc2a3 or Slc2a2

994. Methanol diffusion
   Methanol [extracellular] <-> Methanol [cytoplasm]

995. Sodium transport (uniport)
   Sodium [extracellular] <-> Sodium [cytoplasm]
   Genes: Slc5a3 or Slc5a1 or Slc5a5

996. Sodium/ammonium proton antiporter
   Sodium [cytoplasm] + Ammonium [extracellular] <-> Ammonium [cytoplasm] + Sodium [extracellular]
   Genes: Slc9a1 or Slc9a3 or Slc9a2

997. Nicotinamide acid uptake
   Nicotinamide [extracellular] -> Nicotinamide [cytoplasm]

998. NO transport (diffusion)
   Nitric Oxide [extracellular] <-> Nitric Oxide [cytoplasm]

999. Norepinephrine sulfate transport (diffusion)
   Sulfate Derivative Of Norepinephrine [cytoplasm] -> Sulfate Derivative Of Norepinephrine [extracellular]

1000. Superoxide anion transport via diffusion (extracellular)
   Superoxide [cytoplasm] <-> Superoxide [extracellular]

1001. Oagd3 hs transport
   9-O-Acetylated Gd3 [cytoplasm] <-> 9-O-Acetylated Gd3 [extracellular]

1002. Oagt3 hs transport
   9-O-Acetylated Gt3 [cytoplasm] <-> 9-O-Acetylated Gt3 [extracellular]

1003. Octanoate transport via diffusion
   Octanoate (N-C8:0) [extracellular] <-> Octanoate (N-C8:0) [cytoplasm]

1004. Phosphatidylcholine transporter
   H2O [cytoplasm] + ATP [cytoplasm] + Phosphatidylcholine [cytoplasm] -> ADP [cytoplasm] + H+ [cytoplasm] + Orthophosphate [cytoplasm] + Phosphatidylcholine [extracellular]
   Genes: Abcb4 or Abca1

1005. Phosphatidylethanolamine flippase
   H2O [cytoplasm] + ATP [cytoplasm] + Phosphatidylethanolamine [extracellular] -> ADP [cytoplasm] + H+ [cytoplasm] + Orthophosphate [cytoplasm] + Phosphatidylethanolamine [cytoplasm]
   Genes: Atp8a1 or Atp10a or Abcb4

1006. Phosphatidylethanolamine Transport
   Phosphatidylethanolamine [extracellular] <-> Phosphatidylethanolamine [cytoplasm]

1007. Fatty acid transport via diffusion
   Phytanate [extracellular] <-> Phytanate [cytoplasm]

1008. Progesterone transport
   Progesterone [extracellular] <-> Progesterone [cytoplasm]

1009. Retinoyl glucuronide efflux
   Retinoyl Glucuronide [cytoplasm] -> Retinoyl Glucuronide [extracellular]

1010. D-ribose transport via diffusion
   D-Ribose [extracellular] <-> D-Ribose [cytoplasm]

1011. RTOTAL2 transport
   R Total 2 Position [extracellular] <-> R Total 2 Position [cytoplasm]

1012. Sphingosylphosphorylcholine transport (diffusion)
   Sphingosylphosphorylcholine [cytoplasm] <-> Sphingosylphosphorylcholine [extracellular]

1013. Sph1p transport
   (2S,3R)-2-Azaniumyl-3-Hydroxyoctadecyl Phosphate [cytoplasm] <-> (2S,3R)-2-Azaniumyl-3-Hydroxyoctadecyl Phosphate [extracellular]

1014. Sphingosine-1-phosphate transport
   Sphingosine 1-Phosphate [cytoplasm] <-> Sphingosine 1-Phosphate [extracellular]

1015. Succinate transport via sodium symport
   2 Sodium [extracellular] + Succinate [extracellular] <-> 2 Sodium [cytoplasm] + Succinate [cytoplasm]
   Genes: Slc13a2

1016. D-tagatose uptake via diffusion
   D-Tagatose [extracellular] -> D-Tagatose [cytoplasm]

1017. Thiocyanate transport via diffusion (cytosol to extracellular)
   Thiocyanate [cytoplasm] -> Thiocyanate [extracellular]

1018. Tetrahydrofolate Transport via Anion Antiport
   H2O [cytoplasm] + 5,6,7,8-Tetrahydrofolate [extracellular] <-> H2O [extracellular] + 5,6,7,8-Tetrahydrofolate [cytoplasm]
   Genes: Slc19a1

1019. Thiamine Triphosphate Transport in via Anion Antiport
   3 H2O [extracellular] + Thiamine-Triphosphate [cytoplasm] -> 3 H2O [cytoplasm] + Thiamine-Triphosphate [extracellular]
   Genes: Slc19a1

1020. Thymd transport
   Thymidine [extracellular] -> Thymidine [cytoplasm]
   Genes: Slc29a2 or Slc29a1

1021. Thymidine transport in via proton symport
   H+ [extracellular] + Thymidine [extracellular] <-> H+ [cytoplasm] + Thymidine [cytoplasm]
   Genes: Slc28a3

1022. Thymine reversible transport via facilated diffusion
   Thymine [extracellular] <-> Thymine [cytoplasm]
   Genes: Slc29a2

1023. Glucuronidated compound transport
   H2O [cytoplasm] + ATP [cytoplasm] + Testosterone 3-Glucosiduronic Acid [cytoplasm] -> ADP [cytoplasm] + H+ [cytoplasm] + Orthophosphate [cytoplasm] + Testosterone 3-Glucosiduronic Acid [extracellular]
   Genes: Abcc1

1024. Sulfonated testosterone transport
   Testosterone Sulfate [cytoplasm] <-> Testosterone Sulfate [extracellular]

1025. Testosterone transport
   Testosterone [extracellular] <-> Testosterone [cytoplasm]

1026. Thiosulfate transport via sodium symport
   3 Sodium [extracellular] + Thiosulfate [extracellular] <-> 3 Sodium [cytoplasm] + Thiosulfate [cytoplasm]
   Genes: Slc13a1

1027. Thromboxane A2 transport
   Thromboxane A2 [extracellular] <-> Thromboxane A2 [cytoplasm]

1028. Tyramine O-sulfate transport (diffusion)
   Tyramine O-Sulfate [cytoplasm] -> Tyramine O-Sulfate [extracellular]

1029. Uracil transport via facilated diffusion
   Uracil [extracellular] <-> Uracil [cytoplasm]
   Genes: Slc29a2

1030. Uridine facilated transport in cytosol
   Uridine [extracellular] <-> Uridine [cytoplasm]
   Genes: Slc29a2 or Slc29a1

1031. Xenobiotic transport
   Omega Hydroxy Hexadecanoate (N-C16:0) [extracellular] <-> Omega Hydroxy Hexadecanoate (N-C16:0) [cytoplasm]

1032. Omega hydroxy testosterone transport
   W Hydroxy Testosterone [cytoplasm] <-> W Hydroxy Testosterone [extracellular]

1033. Cholesterol ester transporter
   Cholesterol Ester [extracellular] <-> Cholesterol Ester [cytoplasm]

1034. Cholesterol ester transporter
   Cholesterol Ester [extracellular] <-> Cholesterol Ester [cytoplasm]

1035. 24 trihydroxy cholesterol transport
   (24S)-7Alpha,24-Dihydroxycholesterol [cytoplasm] <-> (24S)-7Alpha,24-Dihydroxycholesterol [extracellular]

1036. 25 trihydroxy cholesterol transport
   7Alpha,25-Dihydroxycholesterol [cytoplasm] <-> 7Alpha,25-Dihydroxycholesterol [extracellular]

1037. 27 trihydroxy cholesterol transport
   7Alpha,27-Dihydroxycholesterol [cytoplasm] <-> 7Alpha,27-Dihydroxycholesterol [extracellular]

1038. Facilitated diffusion
   Uridine-5'-TrIphosphate [cytoplasm] <-> Uridine-5'-TrIphosphate [extracellular]

1039. ATP-binding Cassette (ABC) TCDB:3.A.1.204.5
   ATP [endoplasmic_reticulum] + H2O [endoplasmic_reticulum] + Cholesterol [endoplasmic_reticulum] -> ADP [endoplasmic_reticulum] + H+ [endoplasmic_reticulum] + Orthophosphate [endoplasmic_reticulum] + Cholesterol [extracellular]
   Genes: Abcg5 and Abcg8

1040. CHOLESTTDe vesicular transport
   Cholesterol [cytoplasm] <-> Cholesterol [extracellular]

1041. Free diffusion
   Hydrosulfide [cytoplasm] <-> Hydrosulfide [extracellular]

1042. Spermidine excretion  cytosol to extracellular
   Spermidine [cytoplasm] <-> Spermidine [extracellular]

1043. Resistance-Nodulation-Cell Division (RND) TCDB:2.A.65.1.1
   Sodium [extracellular] + Bilirubin [extracellular] -> Sodium [cytoplasm] + Bilirubin [cytoplasm]
   Genes: Cp

1044. Citrate transport via sodium symport
   Sodium [extracellular] + Citrate [extracellular] -> Sodium [cytoplasm] + Citrate [cytoplasm]
   Genes: Slc25a1 or Slc13a5

1045. Citrate transport via sodium symport
   4 Sodium [extracellular] + Citrate [extracellular] <-> 4 Sodium [cytoplasm] + Citrate [cytoplasm]
   Genes: Slc13a5

1046. ATP Exporter (ATP-E) TCDB:9.A.6.1.1
   ATP [cytoplasm] <-> ATP [extracellular]

1047. Free diffusion
   Formaldehyde [extracellular] <-> Formaldehyde [cytoplasm]

1048. ATP-binding Cassette (ABC) TCDB:3.A.1.211.1
   H2O [cytoplasm] + ATP [cytoplasm] + Hexadecanoate (N-C16:0) [cytoplasm] -> ADP [cytoplasm] + H+ [cytoplasm] + Orthophosphate [cytoplasm] + Hexadecanoate (N-C16:0) [extracellular]
   Genes: Abca1

1049. ATP-binding Cassette (ABC) TCDB:3.A.1.211.1
   H2O [cytoplasm] + ATP [cytoplasm] + Octadecenoate (N-C18:1) [cytoplasm] -> ADP [cytoplasm] + H+ [cytoplasm] + Orthophosphate [cytoplasm] + Octadecenoate (N-C18:1) [extracellular]
   Genes: Abca1

1050. ATP-binding Cassette (ABC) TCDB:3.A.1.211.1
   H2O [cytoplasm] + ATP [cytoplasm] + Decanoate (N-C10:0) [cytoplasm] -> ADP [cytoplasm] + H+ [cytoplasm] + Orthophosphate [cytoplasm] + Decanoate (N-C10:0) [extracellular]
   Genes: Abca1

1051. ATP-binding Cassette (ABC) TCDB:3.A.1.208.15
   H2O [cytoplasm] + ATP [cytoplasm] + Reduced Glutathione [cytoplasm] -> ADP [cytoplasm] + H+ [cytoplasm] + Orthophosphate [cytoplasm] + Reduced Glutathione [extracellular]
   Genes: Abcc5

1052. Phosphate transport in/out via Na+ symporter
   1.5 Sodium [extracellular] + Orthophosphate [extracellular] <-> Orthophosphate [cytoplasm] + 1.5 Sodium [cytoplasm]
   Genes: Slc20a1 or Slc20a2

1053. Transport of Alanylalanine by the apical PEPT1 amino acid transporters across the brush border cells of the enterocytes of the intestine and renal cells
   H+ [extracellular] + D-Alanyl-D-Alanine [extracellular] -> H+ [cytoplasm] + D-Alanyl-D-Alanine [cytoplasm]
   Genes: Slc15a1

1054. Transport of L-Ascorbate by SVCT1 or SVCT2 transporter
   H2O [cytoplasm] + ATP [cytoplasm] + 2 Sodium [extracellular] + L-Ascorbate [extracellular] -> ADP [cytoplasm] + H+ [cytoplasm] + Orthophosphate [cytoplasm] + 2 Sodium [cytoplasm] + L-Ascorbate [cytoplasm]
   Genes: Slc23a1 or Slc23a2

1055. Transport of Glycyl-glycine by the apical PEPT1 amino acid transporters across the brush border cells of the enterocytes of the intestine and renal cells
   Glycyl-Glycine [extracellular] -> Glycyl-Glycine [cytoplasm]
   Genes: Slc15a1

1056. Transport of Glycylproline by the apical PEPT1 amino acid transporters across the brush border cells of the enterocytes of the intestine and renal cells
   H+ [extracellular] + Glycylproline [extracellular] -> H+ [cytoplasm] + Glycylproline [cytoplasm]
   Genes: Slc15a1

1057. Transport of Leucylleucine by the apical PEPT1 amino acid transporters across the brush border cells of the enterocytes of the intestine and renal cells
   H+ [extracellular] + Leucylleucine [extracellular] -> H+ [cytoplasm] + Leucylleucine [cytoplasm]
   Genes: Slc15a1

1058. Transport of Prolylglycine by the apical PEPT1 amino acid transporters across the brush border cells of the enterocytes of the intestine and renal cells
   H+ [extracellular] + L-Prolinylglycine [extracellular] -> H+ [cytoplasm] + L-Prolinylglycine [cytoplasm]
   Genes: Slc15a1

1059. Transport of taurine into the intestinal cells by PAT1
   H+ [extracellular] + Taurine [extracellular] -> H+ [cytoplasm] + Taurine [cytoplasm]
   Genes: Slc36a1

1060. Biotin transport via sodium symport
   H2O [cytoplasm] + ATP [cytoplasm] + 2 Sodium [extracellular] + Biotin [extracellular] -> ADP [cytoplasm] + H+ [cytoplasm] + Orthophosphate [cytoplasm] + 2 Sodium [cytoplasm] + Biotin [cytoplasm]
   Genes: Slc5a6

1061. Hydrolysis of Cholesterol Ester by Cholesterol Esterase
   H2O + Cholesterol Ester -> H+ + Cholesterol + R Total  (extracellular)
   Genes: Lipa

1062. RTOTAL transport
   R Total [extracellular] <-> R Total [cytoplasm]

1063. Uptake of Rtotal by enterocytes
   ATP [cytoplasm] + CoA [cytoplasm] + R Total [extracellular] -> AMP [cytoplasm] + Diphosphate [cytoplasm] + R Total Coenzyme A [cytoplasm]
   Genes: Slc27a4

1064. Transport of q10
   Ubiquinone-10 [extracellular] <-> Ubiquinone-10 [cytoplasm]

1065. Uptake of food iron by DMT1 transporter
   H+ [extracellular] + Iron (Fe2+) [extracellular] -> H+ [cytoplasm] + Iron (Fe2+) [cytoplasm]
   Genes: Slc11a2

1066. Ferric iron uptake, plasma membrane
   Iron (Fe3+) [cytoplasm] -> Iron (Fe3+) [extracellular]
   Genes: Slc40a1

1067. Acid phosphatase  extracellular  secreted, EC 3.1.3.102, 3.1.3.2
   H2O + Flavin Mononucleotide -> Orthophosphate + Riboflavin  (extracellular)
   Genes: Acp1 or Akp3

1068. Heme transport
   Protoheme [cytoplasm] -> Protoheme [extracellular]
   Genes: Slc46a1 or Flvcr1

1069. Transport of ubiquinol into lymph
   Ubiquinol-10 [cytoplasm] <-> Ubiquinol-10 [extracellular]

1070. Uptake of Rtotal2 by enterocytes
   ATP [cytoplasm] + CoA [cytoplasm] + R Total 2 Position [extracellular] -> AMP [cytoplasm] + Diphosphate [cytoplasm] + R Total 2 Coenzyme A [cytoplasm]
   Genes: Slc27a4

1071. Transport of 3-(4-hydroxyphenyl)pyruvate
   3-(4-Hydroxyphenyl)Pyruvate [extracellular] <-> 3-(4-Hydroxyphenyl)Pyruvate [cytoplasm]

1072. Transport of 5-S-methyl-5-thioadenosine
   5-Methylthioadenosine [extracellular] <-> 5-Methylthioadenosine [cytoplasm]

1073. Transport of 5-amino-1-(5-phospho-D-ribosyl)imidazole-4-carboxamide(2-)
   5-Amino-1-(5-Phospho-D-Ribosyl)Imidazole-4-Carboxamide [extracellular] <-> 5-Amino-1-(5-Phospho-D-Ribosyl)Imidazole-4-Carboxamide [cytoplasm]

1074. Transport of N-carbamoyl-L-aspartate
   N-Carbamoyl-L-Aspartate [extracellular] <-> N-Carbamoyl-L-Aspartate [cytoplasm]

1075. L-iduronate transport, extracellular
   L-Iduronate [extracellular] <-> L-Iduronate [cytoplasm]

1076. Transport of 3-Ureidopropionate
   N-Carbamoyl-Beta-Alaninate [extracellular] <-> N-Carbamoyl-Beta-Alaninate [cytoplasm]

1077. Transport of Creatinine
   Creatinine [extracellular] <-> Creatinine [cytoplasm]

1078. Transport of Choline Phosphate
   Choline Phosphate [extracellular] <-> Choline Phosphate [cytoplasm]

1079. Transport of Cystine
   L-Cystathionine [extracellular] <-> L-Cystathionine [cytoplasm]

1080. Transport of dCMP
   Deoxycytidylic Acid [extracellular] <-> Deoxycytidylic Acid [cytoplasm]

1081. Transport of Ethanolamine Phosphate
   Ethanolamine Phosphate [extracellular] <-> Ethanolamine Phosphate [cytoplasm]

1082. Glycero 3 phosphocholine transport  extracellular to cytosol
   Glycerophosphocholine [extracellular] <-> Glycerophosphocholine [cytoplasm]

1083. Transport of D-Glucuronate
   D-Glucuronate [extracellular] <-> D-Glucuronate [cytoplasm]

1084. Transport of L-2-Aminoadipate
   L-2-Aminoadipate [extracellular] <-> L-2-Aminoadipate [cytoplasm]

1085. Transport of UDP-Glucuronate
   Uridine-5'-Diphosphate-Glucuronate [extracellular] <-> Uridine-5'-Diphosphate-Glucuronate [cytoplasm]

1086. Transport of Orotidylic Acid
   Orotidine 5'-Phosphate [extracellular] <-> Orotidine 5'-Phosphate [cytoplasm]

1087. Water And Glycerol Transport by Aqp
   H2O [extracellular] + Glycerol [extracellular] <-> H2O [cytoplasm] + Glycerol [cytoplasm]
   Genes: Aqp3 or Aqp7 or Aqp9

1088. Leukotriene Transport by ABCa8
   H2O [cytoplasm] + ATP [cytoplasm] + Leukotriene C4 [extracellular] -> ADP [cytoplasm] + H+ [cytoplasm] + Orthophosphate [cytoplasm] + Leukotriene C4 [cytoplasm]
   Genes: Abca8b

1089. Nicotinate Transport by Smct1
   Sodium [extracellular] + Nicotinate [extracellular] <-> Sodium [cytoplasm] + Nicotinate [cytoplasm]
   Genes: Slc5a8

1090. Heme Transport by ABCg2
   H2O [cytoplasm] + ATP [cytoplasm] + Protoheme [cytoplasm] -> ADP [cytoplasm] + H+ [cytoplasm] + Orthophosphate [cytoplasm] + Protoheme [extracellular]
   Genes: Abcg2

1091. Bile Acid Transport by ABCa8
   H2O [cytoplasm] + ATP [cytoplasm] + Taurocholic acid [extracellular] -> ADP [cytoplasm] + H+ [cytoplasm] + Orthophosphate [cytoplasm] + Taurocholic acid [cytoplasm]
   Genes: Abca8b

1092. CAMP transport (ATP-dependent)
   H2O [cytoplasm] + ATP [cytoplasm] + 3,5-Cyclic Adenosine Monophosphate [cytoplasm] -> ADP [cytoplasm] + H+ [cytoplasm] + Orthophosphate [cytoplasm] + 3,5-Cyclic Adenosine Monophosphate [extracellular]
   Genes: Abcc4 or Abcc5

1093. CGMP transport (ATP-dependent)
   H2O [cytoplasm] + ATP [cytoplasm] + 3,5-Cyclic Guanosine Monophosphate [cytoplasm] -> ADP [cytoplasm] + H+ [cytoplasm] + Orthophosphate [cytoplasm] + 3,5-Cyclic Guanosine Monophosphate [extracellular]
   Genes: Abcc4 or Abcc5

1094. Cholesterol efflux (ATP depedent)
   H2O [cytoplasm] + ATP [cytoplasm] + Cholesterol [cytoplasm] -> ADP [cytoplasm] + H+ [cytoplasm] + Orthophosphate [cytoplasm] + Cholesterol [extracellular]
   Genes: Abca1 or (Abcg5 and Abcg8)

1095. Retinol transport via faciliated diffusion
   Retinol [extracellular] -> Retinol [cytoplasm]
   Genes: (Rbp4 and Stra6 and Rbp1) or (Rbp4 and Stra6 and Rbp2)

1096. Glycine cleavage system  mitochondrial, EC 1.4.4.2, 1.8.1.4, 2.1.2.10
   CO2 + NADH + Ammonium + 5,10-Methylenetetrahydrofolate -> NAD+ + Glycine + 5,6,7,8-Tetrahydrofolate  (mitochondrion)
   Genes: Amt

1097. Transport of O-Acetylcarnitine
   Sodium [cytoplasm] + O-Acetylcarnitine [cytoplasm] <-> Sodium [extracellular] + O-Acetylcarnitine [extracellular]
   Genes: Slc22a5

1098. Transport of O-Propanoylcarnitine
   Sodium [cytoplasm] + O-Propanoylcarnitine [cytoplasm] -> Sodium [extracellular] + O-Propanoylcarnitine [extracellular]
   Genes: Slc22a5

1099. Transport of O-Propanoylcarnitine, Sodium Symport
   O-Propanoylcarnitine [cytoplasm] <-> O-Propanoylcarnitine [extracellular]

1100. Formation of Glycerol-3-Phosphate
   Glycerol 2-Phosphate <-> Glycerol 3-Phosphate  (cytoplasm)

1101. Transport of 15(S)-HPETE, Active Transport
   H2O [cytoplasm] + ATP [cytoplasm] + 15S-Hydroperoxyeicosatetraenoate [cytoplasm] -> ADP [cytoplasm] + H+ [cytoplasm] + Orthophosphate [cytoplasm] + 15S-Hydroperoxyeicosatetraenoate [extracellular]

1102. Transport of 3-Methoxytyramine, Diffusion
   3-Methoxytyramine [cytoplasm] <-> 3-Methoxytyramine [extracellular]

1103. Diffusion of 4-Acetamidobutanoate
   4-Acetamidobutanoate [extracellular] <-> 4-Acetamidobutanoate [cytoplasm]

1104. Transport of 4- (Trimethylammonio)Butanoate, Sodium Symport
   Sodium [cytoplasm] + 4-(Trimethylammonio)Butanoate [cytoplasm] <-> Sodium [extracellular] + 4-(Trimethylammonio)Butanoate [extracellular]

1105. Transport of Cholesta-5, 7-Dien-3Beta-Ol, Diffusion
   Cholesta-5,7-Dien-3Beta-Ol [cytoplasm] <-> Cholesta-5,7-Dien-3Beta-Ol [extracellular]

1106. Diffusion of N(2)-Acetyl-L-Ornithine
   N(2)-Acetyl-L-Ornithine [cytoplasm] <-> N(2)-Acetyl-L-Ornithine [extracellular]

1107. Transport of Adipic Acid, Diffusion
   Adipic Acid [cytoplasm] <-> Adipic Acid [extracellular]

1108. Transport of S-Adenosyl-L-Methionine, Paracellular Transport
   S-Adenosyl-L-Methionine [cytoplasm] <-> S-Adenosyl-L-Methionine [extracellular]

1109. S-Adenosyl-L-Methionine:Histamine N-Tele-Methyltransferase, Extracellular
   Histamine + S-Adenosyl-L-Methionine -> H+ + S-Adenosyl-L-Homocysteine + N(Tele)-Methylhistaminium  (extracellular)
   Genes: Hnmt

1110. Facilitated Diffusion Through Uniport Oct1 into Extracellular Space
   N(Tele)-Methylhistaminium [cytoplasm] <-> N(Tele)-Methylhistaminium [extracellular]
   Genes: Slc22a3

1111. Secretion of 19-Hydroxyandrost-4-Ene-3, 17-Dione
   19-Hydroxyandrost-4-Ene-3,17-Dione [cytoplasm] <-> 19-Hydroxyandrost-4-Ene-3,17-Dione [extracellular]

1112. Transport of Biliverdin
   Sodium [cytoplasm] + Biliverdin [cytoplasm] <-> Sodium [extracellular] + Biliverdin [extracellular]

1113. Transport of N-Acetylmethionine, Extracellular
   Sodium [cytoplasm] + N-Acetylmethionine [cytoplasm] <-> Sodium [extracellular] + N-Acetylmethionine [extracellular]
   Genes: Slc13a3

1114. Transport of 13(S)-HPODE, Diffusion
   13-L-Hydroperoxylinoleic Acid [cytoplasm] <-> 13-L-Hydroperoxylinoleic Acid [extracellular]

1115. Transport of 5(S)-HETE, Diffusion
   5-Hydroxyeicosatetraenoate [cytoplasm] <-> 5-Hydroxyeicosatetraenoate [extracellular]

1116. Transport of Prostaglandin J2, Diffusion
   Prostaglandin J2 [cytoplasm] <-> Prostaglandin J2 [extracellular]

1117. Transport of 5, 6-EET, Diffusion
   5,6-Epoxy-8,11,14-eicosatrienoic Acid [cytoplasm] <-> 5,6-Epoxy-8,11,14-eicosatrienoic Acid [extracellular]

1118. Transport of 8, 9-EET, Diffusion
   8,9-Epoxyeicosatrienoic Acid [cytoplasm] <-> 8,9-Epoxyeicosatrienoic Acid [extracellular]

1119. Transport of 11, 12-EET, FATP
   H2O [cytoplasm] + ATP [cytoplasm] + 11,12-Epoxyeicosatrienoic Acid [cytoplasm] -> ADP [cytoplasm] + H+ [cytoplasm] + Orthophosphate [cytoplasm] + 11,12-Epoxyeicosatrienoic Acid [extracellular]

1120. Transport of 14, 15-EET, Active Transport
   H2O [cytoplasm] + ATP [cytoplasm] + 14,15-Epoxy-5,8,11-Eicosatrienoic Acid [cytoplasm] -> ADP [cytoplasm] + H+ [cytoplasm] + Orthophosphate [cytoplasm] + 14,15-Epoxy-5,8,11-Eicosatrienoic Acid [extracellular]

1121. Transport of 9 (10)-Epome, Diffusion
   9,10-Epoxyoctadecenoic acid (9(10)-EpOME) [cytoplasm] <-> 9,10-Epoxyoctadecenoic acid (9(10)-EpOME) [extracellular]

1122. Transport of 12 (13)-Epome, Diffusion
   (9Z)-12,13-Epoxyoctadecenoic acid (12(13)-EpOME) [cytoplasm] <-> (9Z)-12,13-Epoxyoctadecenoic acid (12(13)-EpOME) [extracellular]

1123. Transport of Androsterone Sulfate
   Androsterone Sulfate [cytoplasm] <-> Androsterone Sulfate [extracellular]

1124. Transport of 5, 12, 20-Trihete, Active Transport
   H2O [cytoplasm] + ATP [cytoplasm] + 5,12,20-Trihete [cytoplasm] -> ADP [cytoplasm] + H+ [cytoplasm] + Orthophosphate [cytoplasm] + 5,12,20-Trihete [extracellular]

1125. Transport of Elaidic Carnitine by Diffusion
   Elaidic carnitine [cytoplasm] <-> Elaidic carnitine [extracellular]

1126. Transport of Glycerol-2-Phosphate
   2 H+ [cytoplasm] + Glycerol 2-Phosphate [cytoplasm] <-> 2 H+ [extracellular] + Glycerol 2-Phosphate [extracellular]

1127. Glycolate transport via diffusion
   Glycolate [extracellular] <-> Glycolate [cytoplasm]

1128. Transport of Hexadecanediocacid by Diffusion
   Hexadecanediocacid [cytoplasm] <-> Hexadecanediocacid [extracellular]

1129. Transport of Homogentisate
   Homogentisate [cytoplasm] <-> Homogentisate [extracellular]

1130. Transport of Hexanoate, Cytosol
   Hexanoyl Coenzyme A (N-C6:0Coenzyme A) [cytoplasm] <-> Hexanoyl Coenzyme A (N-C6:0Coenzyme A) [extracellular]

1131. Transport of Indole-3-Acetate
   Indole-3-Acetate [cytoplasm] <-> Indole-3-Acetate [extracellular]

1132. Transport of W-Carboxy Leukotriene B4, Active Transport
   H2O [cytoplasm] + ATP [cytoplasm] + W-Carboxy Leukotriene B4 [cytoplasm] -> ADP [cytoplasm] + H+ [cytoplasm] + Orthophosphate [cytoplasm] + W-Carboxy Leukotriene B4 [extracellular]

1133. Transport of W-Hydroxyl Leukotriene B4, Intracellular Transport
   ATP [endoplasmic_reticulum] + H2O [endoplasmic_reticulum] + W-Hydroxyl Leukotriene B4 [endoplasmic_reticulum] -> ADP [endoplasmic_reticulum] + H+ [endoplasmic_reticulum] + Orthophosphate [endoplasmic_reticulum] + W-Hydroxyl Leukotriene B4 [cytoplasm]

1134. Transport of W-Hydroxyl Leukotriene B4, Active Transport
   H2O [cytoplasm] + ATP [cytoplasm] + W-Hydroxyl Leukotriene B4 [cytoplasm] -> ADP [cytoplasm] + H+ [cytoplasm] + Orthophosphate [cytoplasm] + W-Hydroxyl Leukotriene B4 [extracellular]

1135. Transport of Linoleyl Carnitine, Diffusion
   Linoleyl Carnitine [cytoplasm] <-> Linoleyl Carnitine [extracellular]

1136. Transport of L-Pipecolic Acid by Sodium Symport, Extracellular
   Sodium [cytoplasm] + L-Pipecolic Acid [cytoplasm] <-> Sodium [extracellular] + L-Pipecolic Acid [extracellular]

1137. Transport of Lathosterol, Diffusion
   5Alpha-Cholest-7-En-3Beta-Ol [cytoplasm] <-> 5Alpha-Cholest-7-En-3Beta-Ol [extracellular]

1138. Transport of (R)-Mevalonate
   (R)-Mevalonate [cytoplasm] <-> (R)-Mevalonate [extracellular]

1139. Transport of N-Acetyl-L-Aspartate
   3 Sodium [cytoplasm] + N-Acetyl-L-Aspartate [cytoplasm] <-> 3 Sodium [extracellular] + N-Acetyl-L-Aspartate [extracellular]

1140. Transport of N- (Omega)-Hydroxyarginine, Diffusion
   N-(Omega)-Hydroxyarginine [cytoplasm] <-> N-(Omega)-Hydroxyarginine [extracellular]

1141. Transport of Phenylacetate by Diffusion
   Phenylacetate [cytoplasm] <-> Phenylacetate [extracellular]

1142. Transport of L-Saccharopinate, Extracellular
   L-Saccharopinate [cytoplasm] <-> L-Saccharopinate [extracellular]

1143. Transport of Sebacic Acid by Diffusion
   Sebacicacid [cytoplasm] <-> Sebacicacid [extracellular]

1144. Transport of Suberic Acid by Diffusion
   Suberic Acid [cytoplasm] <-> Suberic Acid [extracellular]

1145. Transport of N6, N6, N6-Trimethyl-L-Lysine, Diffusion
   N6,N6,N6-Trimethyl-L-Lysine [cytoplasm] <-> N6,N6,N6-Trimethyl-L-Lysine [extracellular]

1146. Transport of Tetradecenoate (N-C14:1), Diffusion
   9E-Tetradecenoic Acid (N-C14:1) [cytoplasm] <-> 9E-Tetradecenoic Acid (N-C14:1) [extracellular]

1147. Secretion of Phenylacetylglycine
   Phenylacetylglycine [cytoplasm] -> Phenylacetylglycine [extracellular]

1148. P-Cresol Uptake into the Liver
   P-Cresol [extracellular] -> P-Cresol [cytoplasm]

1149. Secretion of P-Cresol Sulfate
   P-Cresol Sulfate [cytoplasm] -> P-Cresol Sulfate [extracellular]

1150. Transport of L-Normetanephrine
   L-Normetanephrine [extracellular] <-> L-Normetanephrine [cytoplasm]

1151. Transport of Metanephrine
   Metanephrine [extracellular] <-> Metanephrine [cytoplasm]

1152. Transport of Maltotetraose, Reversible
   Maltotetraose [extracellular] <-> Maltotetraose [cytoplasm]

1153. Transport of 1-Methylnicotinamide
   1-Methylnicotinamide [extracellular] <-> 1-Methylnicotinamide [cytoplasm]

1154. Transport of 5,6,7,8-Tetrahydrobiopterin
   5,6,7,8-Tetrahydrobiopterin [cytoplasm] <-> 5,6,7,8-Tetrahydrobiopterin [extracellular]

1155. Transport of ArgAlaAla, Extracellular
   H+ [extracellular] + Arginyl-Alanyl-Alanine [extracellular] <-> H+ [cytoplasm] + Arginyl-Alanyl-Alanine [cytoplasm]
   Genes: Slc15a1 or Slc15a2

1156. Transport of ArgArg, Extracellular
   H+ [extracellular] + Arginyl-Arginine [extracellular] <-> H+ [cytoplasm] + Arginyl-Arginine [cytoplasm]
   Genes: Slc15a1 or Slc15a2

1157. Transport of ArgCysGly, Extracellular
   H+ [extracellular] + Arginyl-Cystinyl-Glycine [extracellular] <-> H+ [cytoplasm] + Arginyl-Cystinyl-Glycine [cytoplasm]
   Genes: Slc15a1 or Slc15a2

1158. Transport of ArgGlyGly, Extracellular
   H+ [extracellular] + Arginyl-Glycyl-Glycine [extracellular] <-> H+ [cytoplasm] + Arginyl-Glycyl-Glycine [cytoplasm]
   Genes: Slc15a1 or Slc15a2

1159. Transport of ArgProMet, Extracellular
   H+ [extracellular] + Arginyl-Prolyl-Methionine [extracellular] <-> H+ [cytoplasm] + Arginyl-Prolyl-Methionine [cytoplasm]
   Genes: Slc15a1 or Slc15a2

1160. Transport of ArgSerSer, Extracellular
   H+ [extracellular] + Arginyl-Seryl-Serine [extracellular] <-> H+ [cytoplasm] + Arginyl-Seryl-Serine [cytoplasm]
   Genes: Slc15a1 or Slc15a2

1161. Transport of AsnAsnArg, Extracellular
   H+ [extracellular] + Asparaginyl-Asparaginyl-Arginine [extracellular] <-> H+ [cytoplasm] + Asparaginyl-Asparaginyl-Arginine [cytoplasm]
   Genes: Slc15a1 or Slc15a2

1162. Transport of AsnCysCys, Extracellular
   H+ [extracellular] + Asparaginyl-Cysteinyl-Cysteine [extracellular] <-> H+ [cytoplasm] + Asparaginyl-Cysteinyl-Cysteine [cytoplasm]
   Genes: Slc15a1 or Slc15a2

1163. Transport of AsnMetPro, Extracellular
   H+ [extracellular] + Asparaginyl-Methionyl-Proline [extracellular] <-> H+ [cytoplasm] + Asparaginyl-Methionyl-Proline [cytoplasm]
   Genes: Slc15a1 or Slc15a2

1164. Transport of AsntyrPhe, Extracellular
   H+ [extracellular] + Asparaginyl-Tyrosyl-Phenylalanine [extracellular] <-> H+ [cytoplasm] + Asparaginyl-Tyrosyl-Phenylalanine [cytoplasm]
   Genes: Slc15a1 or Slc15a2

1165. Transport of AsntyrThr, Extracellular
   H+ [extracellular] + Asparaginyl-Tyrosyl-Threonine [extracellular] <-> H+ [cytoplasm] + Asparaginyl-Tyrosyl-Threonine [cytoplasm]
   Genes: Slc15a1 or Slc15a2

1166. Transport of AspAlaArg, Extracellular
   H+ [extracellular] + Asparaginyl-Alanyl-Arginine [extracellular] <-> H+ [cytoplasm] + Asparaginyl-Alanyl-Arginine [cytoplasm]
   Genes: Slc15a1 or Slc15a2

1167. Transport of AspHisPro, Extracellular
   H+ [extracellular] + Aspartyl-Histidyl-Proline [extracellular] <-> H+ [cytoplasm] + Aspartyl-Histidyl-Proline [cytoplasm]
   Genes: Slc15a1 or Slc15a2

1168. Transport of AspMetAsp, Extracellular
   H+ [extracellular] + Aspartyl-Methionyl-Aspartate [extracellular] <-> H+ [cytoplasm] + Aspartyl-Methionyl-Aspartate [cytoplasm]
   Genes: Slc15a1 or Slc15a2

1169. Transport of CystyrAsn, Extracellular
   H+ [extracellular] + Cystyl-Tyrosyl-Asparagine [extracellular] <-> H+ [cytoplasm] + Cystyl-Tyrosyl-Asparagine [cytoplasm]
   Genes: Slc15a1 or Slc15a2

1170. Transport of GlnAsnGln, Extracellular
   H+ [extracellular] + Glutaminyl-Asparaginyl-Glutamine [extracellular] <-> H+ [cytoplasm] + Glutaminyl-Asparaginyl-Glutamine [cytoplasm]
   Genes: Slc15a1 or Slc15a2

1171. Transport of GlnHisHis, Extracellular
   H+ [extracellular] + Glutaminyl-Histidyl-Histidine [extracellular] <-> H+ [cytoplasm] + Glutaminyl-Histidyl-Histidine [cytoplasm]
   Genes: Slc15a1 or Slc15a2

1172. Transport of GlyHisAsn, Extracellular
   H+ [extracellular] + Glycyl-Histidyl-Asparagine [extracellular] <-> H+ [cytoplasm] + Glycyl-Histidyl-Asparagine [cytoplasm]
   Genes: Slc15a1 or Slc15a2

1173. Transport of GlyValHis, Extracellular
   H+ [extracellular] + Glycyl-Valyl-Histidine [extracellular] <-> H+ [cytoplasm] + Glycyl-Valyl-Histidine [cytoplasm]
   Genes: Slc15a1 or Slc15a2

1174. Transport of HisArgCys, Extracellular
   H+ [extracellular] + Histidyl-Arginyl-Cysteine [extracellular] <-> H+ [cytoplasm] + Histidyl-Arginyl-Cysteine [cytoplasm]
   Genes: Slc15a1 or Slc15a2

1175. Transport of HisCysCys, Extracellular
   H+ [extracellular] + Histidyl-Cystyl-Cysteine [extracellular] <-> H+ [cytoplasm] + Histidyl-Cystyl-Cysteine [cytoplasm]
   Genes: Slc15a1 or Slc15a2

1176. Transport of HisHisLys, Extracellular
   H+ [extracellular] + Histidyl-Histidyl-Lysine [extracellular] <-> H+ [cytoplasm] + Histidyl-Histidyl-Lysine [cytoplasm]
   Genes: Slc15a1 or Slc15a2

1177. Transport of HisLysThr, Extracellular
   H+ [extracellular] + Histidyl-Lysyl-Threonine [extracellular] <-> H+ [cytoplasm] + Histidyl-Lysyl-Threonine [cytoplasm]
   Genes: Slc15a1 or Slc15a2

1178. Transport of HisPheArg, Extracellular
   H+ [extracellular] + Histidyl-Phenylalanyl-Arginine [extracellular] <-> H+ [cytoplasm] + Histidyl-Phenylalanyl-Arginine [cytoplasm]
   Genes: Slc15a1 or Slc15a2

1179. Transport of HisTrpHis, Extracellular
   H+ [extracellular] + Histidyl-Tryptophanyl-Histidine [extracellular] <-> H+ [cytoplasm] + Histidyl-Tryptophanyl-Histidine [cytoplasm]
   Genes: Slc15a1 or Slc15a2

1180. Transport of IleArgIle, Extracellular
   H+ [extracellular] + Isoleucyl-Arginyl-Isoleucine [extracellular] <-> H+ [cytoplasm] + Isoleucyl-Arginyl-Isoleucine [cytoplasm]
   Genes: Slc15a1 or Slc15a2

1181. Transport of IleAsnHis, Extracellular
   H+ [extracellular] + Isoleucyl-Asparaginyl-Histidine [extracellular] <-> H+ [cytoplasm] + Isoleucyl-Asparaginyl-Histidine [cytoplasm]
   Genes: Slc15a1 or Slc15a2

1182. Transport of IleProLys, Extracellular
   H+ [extracellular] + Isolecyl-Prolyl-Lysine [extracellular] <-> H+ [cytoplasm] + Isolecyl-Prolyl-Lysine [cytoplasm]
   Genes: Slc15a1 or Slc15a2

1183. Transport of LeuProArg, Extracellular
   H+ [extracellular] + Leucyl-Prolyl-Arginine [extracellular] <-> H+ [cytoplasm] + Leucyl-Prolyl-Arginine [cytoplasm]
   Genes: Slc15a1 or Slc15a2

1184. Transport of LysArgLeu, Extracellular
   H+ [extracellular] + Lysyl-Arginyl-Leucine [extracellular] <-> H+ [cytoplasm] + Lysyl-Arginyl-Leucine [cytoplasm]
   Genes: Slc15a1 or Slc15a2

1185. Transport of LysLysLys, Extracellular
   H+ [extracellular] + Lysyl-Lysyl-Lysine [extracellular] <-> H+ [cytoplasm] + Lysyl-Lysyl-Lysine [cytoplasm]
   Genes: Slc15a1 or Slc15a2

1186. Transport of LysPheIle, Extracellular
   H+ [extracellular] + Lysyl-Phenylalanyl-Isoleucine [extracellular] <-> H+ [cytoplasm] + Lysyl-Phenylalanyl-Isoleucine [cytoplasm]
   Genes: Slc15a1 or Slc15a2

1187. Transport of LysValPhe, Extracellular
   H+ [extracellular] + Lysyl-Valyl-Phenylalanine [extracellular] <-> H+ [cytoplasm] + Lysyl-Valyl-Phenylalanine [cytoplasm]
   Genes: Slc15a1 or Slc15a2

1188. Transport of MetArgLeu, Extracellular
   H+ [extracellular] + Methionyl-Arginyl-Leucine [extracellular] <-> H+ [cytoplasm] + Methionyl-Arginyl-Leucine [cytoplasm]
   Genes: Slc15a1 or Slc15a2

1189. Transport of MetAsntyr, Extracellular
   H+ [extracellular] + Methionyl-Asparaginyl-Tyrosine [extracellular] <-> H+ [cytoplasm] + Methionyl-Asparaginyl-Tyrosine [cytoplasm]
   Genes: Slc15a1 or Slc15a2

Subsystem: Transport, extracellular